One subsystem of Opitutus_sp_GAS368 (AuReMe/HoloInteract), a genome-scale metabolic model of Opitutus sp. GAS368: 3 reactions and 4 genes.

reaction | equation | compartment | EC | gene rule | PMID
2-oxoglutarate dehydrogenase E1 component | 2-oxoglutarate + a [2-oxoglutarate dehydrogenase E2 protein] N6-lipoyl-L-lysine + H+ => a [2-oxoglutarate dehydrogenase E2 protein] N6-S-succinyldihydrolipoyl-L-lysine + CO2 | cytosol | - | BLU29_RS02170 | -
2-oxoglutarate dehydrogenase complex dihydrolipoyllysine-residue succinyltransferase | coenzyme A + a [2-oxoglutarate dehydrogenase E2 protein] N6-S-succinyldihydrolipoyl-L-lysine => succinyl-CoA + a [2-oxoglutarate dehydrogenase E2 protein] N6-dihydrolipoyl-L-lysine | cytosol | - | BLU29_RS02175 | -
dihydrolipoyl dehydrogenase | a [2-oxoglutarate dehydrogenase E2 protein] N6-dihydrolipoyl-L-lysine + NAD+ => a [2-oxoglutarate dehydrogenase E2 protein] N6-lipoyl-L-lysine + NADH + H+ | cytosol | - | (BLU29_RS02180) or (BLU29_RS01130) | -

Genes: BLU29_RS02170, BLU29_RS02180, BLU29_RS01130, BLU29_RS02175

Subsystem: 2-oxoglutarate decarboxylation to succinyl-CoA